One subsystem of Model Exported from COBRA Toolbox (emilpaulitz/PCM), a genome-scale metabolic model of an organism or community that the file does not name: 7 reactions and 5 genes.

1. rxn07456, EC 6.3.5.5
   2 Adenosine 5-triphosphate + Bicarbonate + Ammonia -> 2 Adenosine 5-diphosphate + Orthophosphate + 2 H+, proton + Carbamoyl phosphate  (chloroplast)
   Genes: ATSus_1_1G36630

2. 2-(Nomega-L-arginino)succinate arginine-lyase (fumarate-forming) (reversible), EC 4.3.2.1
   L-Arginine + 2 H+, proton + Fumarate -> N-(L-Arginino)succinate  (chloroplast)
   Genes: ATSus_1_5G19150

3. 2-(Nomega-L-arginino)succinate arginine-lyase (fumarate-forming), EC 4.3.2.1
   N-(L-Arginino)succinate -> L-Arginine + 2 H+, proton + Fumarate  (chloroplast)
   Genes: ATSus_1_5G19150

4. Carbamoyl-phosphate:L-ornithine carbamoyltransferase, EC 2.1.3.3
   L-Ornithine + Carbamoyl phosphate -> Orthophosphate + L-Citrulline  (chloroplast)
   Genes: ATSus_1_1G67170

5. Carbamoyl-phosphate:L-ornithine carbamoyltransferase (reversible), EC 2.1.3.3
   Orthophosphate + L-Citrulline -> L-Ornithine + Carbamoyl phosphate  (chloroplast)
   Genes: ATSus_1_1G67170

6. L-Citrulline:L-aspartate ligase (AMP-forming), EC 6.3.4.5
   Adenosine 5-triphosphate + Aspartate + L-Citrulline -> Adenosine 5-monophosphate + Diphosphate, Pyrophosphate + N-(L-Arginino)succinate  (chloroplast)
   Genes: ATSus_1_4G31940

7. rxn07456, EC 6.3.5.5
   2 Adenosine 5-triphosphate + Bicarbonate + Ammonia -> 2 Adenosine 5-diphosphate + Orthophosphate + 2 H+, proton + Carbamoyl phosphate  (chloroplast)
   Genes: ATSus_1_3G36840

Subsystem: MetaCyc:urea cycle